Citric Acid Cycle in Escherichia coli (genome 562.15111)
Subsystem of BiGGr 562_15111, a genome-scale metabolic model of Escherichia coli (genome 562.15111). It holds 12 reactions and 21 genes.
The model file names no subsystems; reactions are grouped by the subsystem or pathway that their identifiers have in BiGG, VMH, KEGG or MetaCyc, so a group may be only a fragment of its pathway.

1. fumarate reductase (FRD3), EC 1.3.99.1
   2-demethylmenaquinol-8 + fumarate(2-) => 2-demethylmenaquinone-8 + succinate(2-)  (cytosol)
   Genes: MPCEIHND_02187 and MPCEIHND_02186 and MPCEIHND_02188 and MPCEIHND_02189

2. succinyl-CoA synthetase (ADP-forming) (SUCOAS), EC 6.2.1.5
   ATP(4-) + coenzyme A(4-) + succinate(2-) <=> ADP(3-) + phosphate + succinyl-CoA(5-)  (cytosol)
   Genes: MPCEIHND_03067 and MPCEIHND_03066

3. fumarase (FUM), EC 4.2.1.2
   fumarate(2-) + H2O <=> (S)-malate(2-)  (cytosol)
   Genes: MPCEIHND_04030 or MPCEIHND_02151 or MPCEIHND_04029

4. Malate dehydrogenase (menaquinone 8 as acceptor) (MDH3)
   (S)-malate(2-) + menaquinone-8 => menaquinol-8 + oxaloacetate(2-)  (cytosol)
   Genes: MPCEIHND_00211

5. fumarate reductase (FRD2)
   fumarate(2-) + menaquinol-8 => menaquinone-8 + succinate(2-)  (cytosol)
   Genes: MPCEIHND_02187 and MPCEIHND_02186 and MPCEIHND_02188 and MPCEIHND_02189

6. citrate synthase (CS), EC 2.3.3.1, 2.3.3.16, 2.3.3.3
   acetyl-CoA(4-) + H2O + oxaloacetate(2-) => citrate(3-) + coenzyme A(4-) + hydron  (cytosol)
   Genes: MPCEIHND_03058

7. Citrate lyase (CITL), EC 4.1.3.6
   citrate(3-) => acetate + oxaloacetate(2-)  (cytosol)
   Genes: MPCEIHND_02960 and MPCEIHND_02963 and MPCEIHND_02962 and MPCEIHND_02961

8. 2-Oxogluterate dehydrogenase (AKGDH), EC 1.2.1.52, 1.2.4.2, 1.8.1.4
   2-oxoglutarate(2-) + coenzyme A(4-) + NAD(1-) => CO2 + NADH(2-) + succinyl-CoA(5-)  (cytosol)
   Genes: MPCEIHND_03065 and MPCEIHND_02504 and MPCEIHND_03064

9. Malate dehydrogenase (ubiquinone 8 as acceptor) (MDH2)
   (S)-malate(2-) + ubiquinone-8 => oxaloacetate(2-) + ubiquinol-8  (cytosol)
   Genes: MPCEIHND_00211

10. malate oxidase (MOX), EC 1.1.5.4
   (S)-malate(2-) + dioxygen => hydrogen peroxide + oxaloacetate(2-)  (cytosol)

11. aconitase (half-reaction B, Isocitrate hydro-lyase) (ACONTb), EC 4.2.1.3
   cis-aconitate(3-) + H2O <=> isocitrate(3-)  (cytosol)
   Genes: MPCEIHND_02506 or MPCEIHND_03660

12. isocitrate dehydrogenase (NADP) (ICDHyr), EC 1.1.1.42
   isocitrate(3-) + NADP(3-) <=> 2-oxoglutarate(2-) + CO2 + NADPH(4-)  (cytosol)
   Genes: MPCEIHND_03538

Genes: MPCEIHND_03058, MPCEIHND_03538, MPCEIHND_02187, MPCEIHND_02186, MPCEIHND_02188, MPCEIHND_02189, MPCEIHND_04030, MPCEIHND_02151, MPCEIHND_04029, MPCEIHND_02960, MPCEIHND_02963, MPCEIHND_02962, MPCEIHND_02961, MPCEIHND_03065, MPCEIHND_02504, MPCEIHND_03064, MPCEIHND_00211, MPCEIHND_03067, MPCEIHND_03066, MPCEIHND_02506, MPCEIHND_03660